Lipoic acid metabolism in Mycobacterium paratuberculosis (strain ATCC BAA-968 / K-10)
Subsystem of Path2Models BMID000000141884, a genome-scale metabolic model of Mycobacterium paratuberculosis (strain ATCC BAA-968 / K-10). It holds 4 reactions and 2 genes.
The model assigns no subsystems; reactions are grouped by the KEGG pathway of their KEGG reaction, so a group may be only a fragment of its pathway. Arrows are two-way because the pipeline did not curate directions.

- 2 5'-deoxyadenosine + 2 L-methionine zwitterion + a [lipoyl-carrier protein] N6-lipoyl-L-lysine ⇌ 2 S-adenosyl-L-methionine + Protein N6-(octanoyl)lysine + 2 a sulfur acceptor in the intracellular. protein N6-(octanoyl)lysine:sulfur sulfurtransferase (EC 2.8.1.8), encoded by MAP1959.
- apoprotein + octanoyl-[acyl-carrier protein] ⇌ Protein N6-(octanoyl)lysine + holo-[acyl-carrier protein] in the intracellular. octanoyl-[acp]:protein N6-octanoyltransferase (EC 2.3.1.181), encoded by MAP1958.
- holo-[acyl-carrier protein] + a [lipoyl-carrier protein] N6-lipoyl-L-lysine ⇌ Lipoyl-[acp] + apoprotein in the intracellular. lipoyl-[acp]:protein N6-lipoyltransferase (EC 2.3.1.181), encoded by MAP1958.
- 2 5'-deoxyadenosine + 2 L-methionine zwitterion + Lipoyl-[acp] ⇌ 2 S-adenosyl-L-methionine + 2 a sulfur acceptor + octanoyl-[acyl-carrier protein] in the intracellular. octanoyl-[acp]:sulfur sulfurtransferase (EC 2.8.1.8), encoded by MAP1959.